One subsystem of SRR9274944.asm1 (Gibbons-Lab/2021_microbiome_course_data), a genome-scale metabolic model of an organism or community that the file does not name: 10 reactions and 8 genes.
The model file names no subsystems; reactions are grouped by the subsystem or pathway that their identifiers have in BiGG, VMH, KEGG or MetaCyc, so a group may be only a fragment of its pathway.

1. D-alanine-D-alanine dipeptidase, EC 3.4.13.22
   D-Alanyl-D-alanine + H2O -> 2 D-Alanine  (cytosol)
   Genes: k141_10_206

2. Murein L,D-endopeptidase (murein5px3p) (periplasm)
   H2O + Two disacharide linked murein units, pentapeptide corsslinked tripeptide (A2pm->A2pm) (middle of chain) -> Two linked disacharide pentapeptide and tripeptide murein units (uncrosslinked, middle of chain)  (periplasm)

3. Murein lytic transglycosylase (murein4p3p) (periplasm)
   Two linked disacharide tetrapeptide and tripeptide murein units (uncrosslinked, middle of chain) -> N-Acetyl-D-glucosamine(anhydrous)N-Acetylmuramyl-tripeptide + N-Acetyl-D-glucosamine(anhydrous)N-Acetylmuramyl-tetrapeptide  (periplasm)

4. N-Acetyl-D-glucosamine(anhydrous)N-Acetylmuramyl-tripeptide amidase (periplasm)
   N-Acetyl-D-glucosamine(anhydrous)N-Acetylmuramyl-tripeptide + H2O -> L-alanine-D-glutamate-meso-2,6-diaminoheptanedioate + N-Acetyl-D-glucosamine(anhydrous)N-Acetylmuramic acid  (periplasm)

5. Tripeptide (LalaDgluMdap) transport via ABC system (periplasm)
   L-alanine-D-glutamate-meso-2,6-diaminoheptanedioate [periplasm] + ATP [cytosol] + H2O [cytosol] -> L-alanine-D-glutamate-meso-2,6-diaminoheptanedioate [cytosol] + ADP [cytosol] + H+ [cytosol] + Phosphate [cytosol]
   Genes: k141_28_255 or (k141_25_191 and k141_25_192 and k141_25_194) or (k141_25_192 and k141_25_194 and k141_28_255) or (k141_25_192 and k141_28_222 and k141_28_224) or (k141_25_192 and k141_28_224 and k141_28_255)

6. UDP-N-acetylmuramate:L-alanyl-gamma-D-glutamyl-meso-diaminopimelate ligase
   L-alanine-D-glutamate-meso-2,6-diaminoheptanedioate + ATP + UDP-N-acetylmuramate -> ADP + H+ + Phosphate + UDP-N-acetylmuramoyl-L-alanyl-D-gamma-glutamyl-meso-2,6-diaminopimelate  (cytosol)
   Genes: k141_28_263

7. N-Acetyl-D-glucosamine(anhydrous)N-Acetylmuramyl-tetrapeptide amidase (periplasm)
   N-Acetyl-D-glucosamine(anhydrous)N-Acetylmuramyl-tetrapeptide + H2O -> L-alanine-D-glutamate-meso-2,6-diaminoheptanedioate-D-alanine + N-Acetyl-D-glucosamine(anhydrous)N-Acetylmuramic acid  (periplasm)

8. Tetrapeptide (LalaDgluMdapDala) transport via ABC system (periplasm)
   L-alanine-D-glutamate-meso-2,6-diaminoheptanedioate-D-alanine [periplasm] + ATP [cytosol] + H2O [cytosol] -> L-alanine-D-glutamate-meso-2,6-diaminoheptanedioate-D-alanine [cytosol] + ADP [cytosol] + H+ [cytosol] + Phosphate [cytosol]
   Genes: k141_28_255 or (k141_25_191 and k141_25_192 and k141_25_194) or (k141_25_192 and k141_25_194 and k141_28_255) or (k141_25_192 and k141_28_222 and k141_28_224) or (k141_25_192 and k141_28_224 and k141_28_255)

9. UDP-N-acetylmuramate:L-alanyl-gamma-D-glutamyl-meso-diaminopimelate-D-alanine ligase
   L-alanine-D-glutamate-meso-2,6-diaminoheptanedioate-D-alanine + ATP + UDP-N-acetylmuramate -> ADP + H+ + Phosphate + UDP-N-acetylmuramoyl-L-alanyl-D-gamma-glutamyl-meso-2,6-diaminopimelate-D-alanine  (cytosol)
   Genes: k141_28_263

10. UDP-N-acetylmuramoyl-L-alanyl-D-gamma-glutamyl-meso-2,6-diaminopimelate-D-alanine L,D-carboxypeptidase
   H2O + UDP-N-acetylmuramoyl-L-alanyl-D-gamma-glutamyl-meso-2,6-diaminopimelate-D-alanine -> D-Alanine + UDP-N-acetylmuramoyl-L-alanyl-D-gamma-glutamyl-meso-2,6-diaminopimelate  (cytosol)

Subsystem: Murein Recycling